A KEGG organism pathway
Organism: Arthrobacter sp. FB24 (Prokaryotes > Bacteria > Actinomycetota > Arthrobacter)
Genes are placed on KEGG's reference pathway by orthology. The organism may not use every step.

## Reactions
* Dolichyl phosphate D-mannose + [Protein]-L-serine <=> Dolichyl phosphate + G13027 (R07620, EC 2.4.1.109). Catalysed by dolichyl-phosphate-mannose-protein mannosyltransferase: Arth_1205, Arth_4440.

The pathway described above: Other types of O-glycan biosynthesis - Arthrobacter sp. FB24
KEGG pathway art00514
Class: Metabolism > Glycan biosynthesis and metabolism
